One subsystem of SRR9220446.asm1 (Gibbons-Lab/2021_microbiome_course_data), a genome-scale metabolic model of an organism or community that the file does not name: 22 reactions and 28 genes.
The model file names no subsystems; reactions are grouped by the subsystem or pathway that their identifiers have in BiGG, VMH, KEGG or MetaCyc, so a group may be only a fragment of its pathway.

1. Alkaline phosphatase (Dihydroneopterin)
   2-Amino-4-hydroxy-6-(erythro-1,2,3-trihydroxypropyl)dihydropteridine triphosphate + 3 H2O → Dihydroneopterin + 2 H+ + 3 Phosphate  (cytosol)
   Genes: k141_119_165

2. GTP cyclohydrolase II
   GTP + 3 H2O → 2 5 Diamino 6 hydroxy 4 5 phosphoribosylamino pyrimidine + Formate + 2 H+ + Diphosphate  (cytosol)
   Genes: k141_111_79

3. ATP:GTP 3'-diphosphotransferase, EC 2.7.6.5
   ATP + GTP → AMP + Guanosine 3'-diphosphate 5'-triphosphate + H+  (cytosol)
   Genes: k141_73_26
   Rhea 22088, 22089; KEGG R00429; MetaNetX MNXR100457

4. Hydroxymethylpyrimidine kinase (ATP)
   4-Amino-5-hydroxymethyl-2-methylpyrimidine + ATP → 4-Amino-2-methyl-5-phosphomethylpyrimidine + ADP + H+  (cytosol)
   Genes: k141_64_131

5. 6-hydroxymethyl-dihydropterin pyrophosphokinase
   6-hydroxymethyl dihydropterin + ATP → 6-hydroxymethyl-dihydropterin pyrophosphate + AMP + H+  (cytosol)
   Genes: k141_104_314

6. Lipoate-ATP adenylate transferase
   ATP + H+ + Lipoate → Lipoyl-AMP + Diphosphate  (cytosol)
   Genes: k141_104_157

7. Nicotinamide ribonucleotide phosphohydrolase
   H2O + NMN → Phosphate + N Ribosylnicotinamide  (cytosol)
   Genes: k141_16_75

8. Purine-nucleoside phosphorylase
   Phosphate + N Ribosylnicotinamide ⇌ Nicotinamide + Alpha-D-Ribose 1-phosphate + H+  (cytosol)
   Genes: k141_104_155

9. Nucleotide phosphatase
   Nicotinate D-ribonucleoside + Phosphate ⇌ Nicotinate + Alpha-D-Ribose 1-phosphate + H+  (cytosol)
   Genes: k141_104_155

10. Pantothenate synthase
   Beta-Alanine + ATP + (R)-Pantoate → AMP + (R)-Pantothenate + Diphosphate + H+  (cytosol)
   Genes: k141_104_306

11. Phosphopantothenate-cysteine ligase
   D-4'-Phosphopantothenate + CTP + L-Cysteine → N-((R)-4-Phosphopantothenoyl)-L-cysteine + CMP + Diphosphate + H+  (cytosol)
   Genes: k141_73_57

12. Pyridoxal kinase
   ATP + Pyridoxal → ADP + Pyridoxal 5'-phosphate + H+  (cytosol)
   Genes: k141_64_131

13. Riboflavin synthase
   4-(1-D-Ribitylamino)-5-aminouracil + 3,4-dihydroxy-2-butanone 4-phosphate → 6,7-Dimethyl-8-(1-D-ribityl)lumazine + 2 H2O + Phosphate  (cytosol)
   Genes: k141_119_133

14. Staphyloferrin A Mediated Iron Acquisition
   Fe2+ + Staphyloferrin A ⇌ Iron bound extracellular staphyloferrin A  (extracellular space)
   Genes: k141_111_97 and k141_34_249 and k141_34_251

15. Staphyloferrin B Mediated Iron Acquisition
   Fe2+ + Staphyloferrin B ⇌ Iron bound extracellular staphyloferrin B  (extracellular space)
   Genes: k141_111_97 and k141_34_249 and k141_34_251

16. Superoxide dismutase
   2 Superoxide anion + 2 H+ → Hydrogen peroxide + O2  (cytosol)
   Genes: k141_16_39

17. Hydrogen peroxide reductase (thioredoxin), EC 1.11.1.15, 1.11.1.16
   Hydrogen peroxide + Reduced thioredoxin → 2 H2O + Oxidized thioredoxin  (cytosol)
   Genes: k141_34_232 or k141_42_17 or k141_51_259 or (k141_113_214 and k141_119_47) or (k141_113_214 and k141_42_17) or (k141_113_214 and k141_98_6) or (k141_34_232 and k141_42_17) or (k141_34_231 and k141_34_232 and k141_42_17) or (k141_34_231 and k141_34_232 and k141_98_6)
   MetaNetX MNXR104815

18. Thiazole phosphate synthesis
   ATP + L-Cysteine + 1-deoxy-D-xylulose 5-phosphate + L-Tyrosine → 4-Hydroxy-benzyl alcohol + 4-Methyl-5-(2-phosphoethyl)-thiazole + L-Alanine + AMP + CO2 + H2O + Diphosphate + H+  (cytosol)
   Genes: k141_113_268

19. Uroporphyrinogen methyltransferase
   2 S-Adenosyl-L-methionine + Uroporphyrinogen III → 2 S-Adenosyl-L-homocysteine + Dihydrosirohydrochlorin + H+  (cytosol)
   Genes: k141_19_165

20. Glycine-cleavage complex
   GcvH N6-(lipoyl)lysine + Glycine + H+ → CO2 + S-Aminomethyldihydrolipoylprotein (gcvH)  (cytosol)
   Genes: k141_111_252 and k141_111_253

21. Glycine cleavage complex
   S-Aminomethyldihydrolipoylprotein (gcvH) + 5,6,7,8-Tetrahydrofolate → Dihydrolipolprotein (gcvH) + 5,10-Methylenetetrahydrofolate + Ammonium  (cytosol)
   Genes: k141_111_251 and k141_111_252

22. Glycine-cleavage complex
   Dihydrolipolprotein (gcvH) + NAD+ ⇌ GcvH N6-(lipoyl)lysine + H+ + NADH  (cytosol)
   Genes: k141_104_288 and k141_111_252

Genes: k141_119_165, k141_111_252, k141_111_253, k141_111_251, k141_104_288, k141_111_79, k141_73_26, k141_64_131, k141_104_314, k141_104_157, k141_16_75, k141_104_155, k141_104_306, k141_73_57, k141_119_133, k141_111_97, k141_34_249, k141_34_251, k141_16_39, k141_34_232, k141_42_17, k141_51_259, k141_113_214, k141_119_47, k141_98_6, k141_34_231, k141_113_268, k141_19_165

Subsystem: Cofactor and Prosthetic Group Metabolism